A KEGG organism pathway
Organism: Xiphophorus maculatus (southern platyfish) (Eukaryotes > Animals > Fishes > other Teleostei) (part 3 of 3)
Genes are placed on KEGG's reference pathway by orthology. The organism may not use every step.

## Further reactions
Glutaryl-CoA <=> Crotonoyl-CoA. Glutaryl-CoA + Electron-transferring flavoprotein <=> Crotonoyl-CoA + Reduced electron-transferring flavoprotein + CO2 (R02488, EC 1.3.8.6). Catalysed by glutaryl-CoA dehydrogenase: gcdhb (102229382).
L-2-Aminoadipate 6-semialdehyde <=> N6-(L-1,3-Dicarboxypropyl)-L-lysine. N6-(L-1,3-Dicarboxypropyl)-L-lysine + NAD+ + H2O <=> L-Glutamate + L-2-Aminoadipate 6-semialdehyde + NADH + H+ (R02313, EC 1.5.1.9). Catalysed by alpha-aminoadipic semialdehyde synthase: aass (102235893).
N6-(L-1,3-Dicarboxypropyl)-L-lysine <=> L-Lysine. N6-(L-1,3-Dicarboxypropyl)-L-lysine + NADP+ + H2O <=> L-Lysine + 2-Oxoglutarate + NADPH + H+ (R00716, EC 1.5.1.8). Catalysed by alpha-aminoadipic semialdehyde synthase: aass.
L-2-Aminoadipate <=> L-2-Aminoadipate 6-semialdehyde. L-2-Aminoadipate 6-semialdehyde + NAD+ + H2O <=> L-2-Aminoadipate + NADH + H+ (R03102, EC 1.2.1.31). Catalysed by aldehyde dehydrogenase family 7 member A1: aldh7a1.
L-2-Aminoadipate <=> L-2-Aminoadipate 6-semialdehyde. L-2-Aminoadipate 6-semialdehyde + NADP+ + H2O <=> L-2-Aminoadipate + NADPH + H+ (R03103, EC 1.2.1.31). Catalysed by aldehyde dehydrogenase family 7 member A1: aldh7a1.
Cephalosporin C <=> (7R)-7-(5-Carboxy-5-oxopentanoyl)aminocephalosporinate. Cephalosporin C + H2O + Oxygen <=> (7R)-7-(5-Carboxy-5-oxopentanoyl)aminocephalosporinate + Ammonia + Hydrogen peroxide (R07400, EC 1.4.3.3). Catalysed by D-amino-acid oxidase: dao (102218661).
S-Adenosyl-L-methionine <=> S-Adenosylmethioninamine. S-Adenosyl-L-methionine + H+ <=> S-Adenosylmethioninamine + CO2 (R00178, EC 4.1.1.50). Catalysed by S-adenosylmethionine decarboxylase: amd1 (102237277).
L-Arginine <=> Urea + L-Ornithine. L-Arginine + H2O <=> L-Ornithine + Urea (R00551, EC 3.5.3.1). Catalysed by arginase: arg2 (102228395), arg1 (102228992).
L-Arginine <=> L-Citrulline. 2 L-Arginine + 4 Oxygen + 3 NADPH + 3 H+ <=> 2 Nitric oxide + 2 L-Citrulline + 3 NADP+ + 4 H2O (R00557, EC 1.14.13.39). Catalysed by nitric-oxide synthase, brain: nos1 (102233853).
Propanoyl-CoA <=> (S)-Methylmalonyl-CoA. ATP + Propanoyl-CoA + HCO3- <=> ADP + Orthophosphate + (S)-Methylmalonyl-CoA (R01859, EC 6.4.1.3). Catalysed by propionyl-CoA carboxylase alpha subunit: pcca (102229280); propionyl-CoA carboxylase beta subunit: pccb (102221338).
Isocitrate <=> 2-Oxoglutarate. Isocitrate + NAD+ <=> 2-Oxoglutarate + CO2 + NADH + H+ (R00709, EC 1.1.1.41). Catalysed by isocitrate dehydrogenase (NAD+): idh3a (102224210), idh3b (102227101), idh3g (102236069).
Isocitrate <=> Oxalosuccinate. Isocitrate + NADP+ <=> Oxalosuccinate + NADPH + H+ (R01899, EC 1.1.1.42). Catalysed by isocitrate dehydrogenase: 102221860, idh1 (102224071), idh2 (102226896).
Oxalosuccinate <=> 2-Oxoglutarate. Oxalosuccinate <=> 2-Oxoglutarate + CO2 (R00268, EC 1.1.1.42). Catalysed by isocitrate dehydrogenase: 102221860, idh1, idh2.
(S)-Malate <=> Fumarate. (S)-Malate <=> Fumarate + H2O (R01082, EC 4.2.1.2). Catalysed by fumarate hydratase, class II: fh (102227616).
D-Glucose 1-phosphate <=> alpha-D-Glucose 6-phosphate (R00959, EC 5.4.2.2). Catalysed by phosphoglucomutase: pgm1 (102225281), 102226091; phosphoglucomutase / phosphopentomutase: pgm2 (102218458).
alpha-D-Glucose 6-phosphate <=> beta-D-Glucose 6-phosphate (R02739, EC 5.3.1.9). Catalysed by glucose-6-phosphate isomerase: gpib (102231298), gpia (102237407).
beta-D-Glucose 6-phosphate <=> D-Glucono-1,5-lactone 6-phosphate. beta-D-Glucose 6-phosphate + NADP+ <=> D-Glucono-1,5-lactone 6-phosphate + NADPH + H+ (R02736, EC 1.1.1.363, 1.1.1.49). Catalysed by glucose-6-phosphate 1-dehydrogenase: g6pd (102232098), 102235304; hexose-6-phosphate dehydrogenase: h6pd (102223104).
D-Glucono-1,5-lactone 6-phosphate <=> 6-Phospho-D-gluconate. D-Glucono-1,5-lactone 6-phosphate + H2O <=> 6-Phospho-D-gluconate (R02035, EC 3.1.1.31). Catalysed by 6-phosphogluconolactonase: pgls (102233655); hexose-6-phosphate dehydrogenase: h6pd.
6-Phospho-D-gluconate <=> D-Ribulose 5-phosphate. 6-Phospho-D-gluconate + NADP+ <=> D-Ribulose 5-phosphate + CO2 + NADPH + H+ (R01528, EC 1.1.1.44). Catalysed by 6-phosphogluconate dehydrogenase: pgd (102227359).
6-Phospho-D-gluconate <=> D-Ribulose 5-phosphate. 6-Phospho-D-gluconate + NAD+ <=> D-Ribulose 5-phosphate + CO2 + NADH + H+ (R10221, EC 1.1.1.343). Catalysed by 6-phosphogluconate dehydrogenase: pgd.
beta-D-Glucose 6-phosphate <=> D-Glucono-1,5-lactone 6-phosphate. beta-D-Glucose 6-phosphate + NAD+ <=> D-Glucono-1,5-lactone 6-phosphate + NADH + H+ (R10907, EC 1.1.1.363). Catalysed by glucose-6-phosphate 1-dehydrogenase: g6pd, 102235304.
alpha-D-Glucose 6-phosphate <=> beta-D-Fructose 6-phosphate (R02740, EC 5.3.1.9). Catalysed by glucose-6-phosphate isomerase: gpib, gpia.
alpha-D-Glucose 6-phosphate <=> D-Fructose 6-phosphate (R13199, EC 5.3.1.9). Catalysed by glucose-6-phosphate isomerase: gpib, gpia.
D-Glucose 1-phosphate <=> D-Glucose 6-phosphate (R08639, EC 5.4.2.2). Catalysed by phosphoglucomutase: pgm1, 102226091.
D-Glucose 6-phosphate <=> D-Glucose. ATP + D-Glucose <=> ADP + D-Glucose 6-phosphate (R00299, EC 2.7.1.1, 2.7.1.2). Catalysed by hexokinase: 102222010, hk2 (102226750), 102227832, 102228980, 102232392; glucokinase: gck (102229323).
D-Glucono-1,5-lactone <=> D-Gluconic acid. D-Glucono-1,5-lactone + H2O <=> D-Gluconic acid (R01519, EC 3.1.1.17). Catalysed by gluconolactonase: rgn (102217207).
D-Gluconic acid <=> 6-Phospho-D-gluconate. ATP + D-Gluconic acid <=> ADP + 6-Phospho-D-gluconate (R01737, EC 2.7.1.12). Catalysed by gluconokinase: idnk (102231388).
D-Glucose 6-phosphate <=> D-Glucose. D-Glucose 6-phosphate + H2O <=> D-Glucose + Orthophosphate (R00303, EC 3.1.3.9). Catalysed by glucose-6-phosphatase: g6pc2 (102218625), g6pc3 (102231471), g6pc1a.2 (102235529), g6pc1a.1 (102235779).
D-Glucose 6-phosphate <=> D-Fructose 6-phosphate (R00771, EC 5.3.1.9). Catalysed by glucose-6-phosphate isomerase: gpib, gpia.
D-Glucose 6-phosphate <=> 1D-myo-Inositol 3-phosphate (R07324, EC 5.5.1.4). Catalysed by myo-inositol-1-phosphate synthase: isyna1 (102238113).
1D-myo-Inositol 3-phosphate <=> myo-Inositol. 1D-myo-Inositol 3-phosphate + H2O <=> myo-Inositol + Orthophosphate (R01187, EC 3.1.3.25). Catalysed by myo-inositol-1(or 4)-monophosphatase: 102221793, impa1 (102222277), impa1 (102224640).
Starch <=> D-Glucose 1-phosphate. Starch + Orthophosphate <=> Amylose + D-Glucose 1-phosphate (R02111, EC 2.4.1.1). Catalysed by glycogen phosphorylase: pygl (102221995), pygma (102230208), 102234120; glycogen debranching enzyme: agla (102230673).
Starch <=> Maltose + Dextrin. Starch <=> Dextrin + Maltose (R02112, EC 3.2.1.1). Catalysed by alpha-amylase: 102221734, 102222003.
Maltodextrin <=> Maltose. Maltodextrin + H2O <=> Maltose (R11262, EC 3.2.1.1). Catalysed by alpha-amylase: 102221734, 102222003.
alpha,alpha-Trehalose <=> D-Glucose. alpha,alpha-Trehalose + H2O <=> 2 D-Glucose (R00010, EC 3.2.1.28). Catalysed by alpha,alpha-trehalase: treh (102233993).
Succinate <=> Succinyl-CoA. GTP + Succinate + CoA <=> GDP + Orthophosphate + Succinyl-CoA (R00432, EC 6.2.1.4). Catalysed by succinyl-CoA synthetase alpha subunit: suclg1 (102235832); succinyl-CoA synthetase beta subunit: sucla2 (102221154), suclg2 (102236908).
Succinate <=> Succinyl-CoA. ITP + Succinate + CoA <=> IDP + Orthophosphate + Succinyl-CoA (R00727, EC 6.2.1.4). Catalysed by succinyl-CoA synthetase alpha subunit: suclg1; succinyl-CoA synthetase beta subunit: sucla2, suclg2.
Succinate <=> Fumarate. Quinone + Succinate <=> Hydroquinone + Fumarate (R02164, EC 1.3.5.1). Catalysed by succinate dehydrogenase (ubiquinone) flavoprotein subunit: sdha (102235474); succinate dehydrogenase (ubiquinone) iron-sulfur subunit: sdhb (102221139), 102237188; succinate dehydrogenase (ubiquinone) cytochrome b560 subunit: sdhc (102233308); succinate dehydrogenase (ubiquinone) membrane anchor subunit: sdhd (102225550).
L-Threonine <=> Glycine. L-Threonine <=> Glycine + Acetaldehyde (R00751, EC 4.1.2.48). Catalysed by threonine aldolase: tha1 (102225933).
L-Threonine <=> 2-Oxobutanoate. L-Threonine <=> 2-Oxobutanoate + Ammonia (R00996, EC 4.3.1.19). Catalysed by threonine dehydratase: 111606596; L-serine/L-threonine ammonia-lyase: sds, sdsl.
Fe-coproporphyrin III <=> Coproporphyrin III. Fe-coproporphyrin III + 2 H+ <=> Coproporphyrin III + Fe2+ (R11329, EC 4.99.1.9). Catalysed by protoporphyrin/coproporphyrin ferrochelatase: fech.
Aminofructose 6-phosphate <=> Iminoerythrose 4-phosphate. Aminofructose 6-phosphate + D-Ribose 5-phosphate <=> Iminoerythrose 4-phosphate + Sedoheptulose 7-phosphate (R06590, EC 2.2.1.1). Catalysed by transketolase: tkt, 102224760, tktb.
Cadaverine <=> 5-Aminopentanal. Cadaverine + H2O + Oxygen <=> 5-Aminopentanal + Ammonia + Hydrogen peroxide (R06740, EC 1.4.3.21). Catalysed by primary-amine oxidase: aoc2.
AMP <=> ADP. ADP + H2O <=> AMP + Orthophosphate (R00122, EC 3.6.1.5). Catalysed by apyrase: entpd1, entpd3.
AMP <=> ADP. ATP + AMP <=> 2 ADP (R00127, EC 2.7.4.3). Catalysed by adenylate kinase: 102221059, ak8 (102221884), ak4 (102225803), ak7b (102226734), ak2 (102235222), ak5 (102235764), ak1 (102236355); adenylate kinase: ak6 (102221354); adenylate/nucleoside-diphosphate kinase: ak9.
AMP <=> IMP. AMP + H2O <=> IMP + Ammonia (R00181, EC 3.5.4.6). Catalysed by AMP deaminase: 102224109, ampd3b (102226580), ampd2b (102236068), ampd1 (102236456), ampd3a (102236532).
IMP <=> 1-(5'-Phosphoribosyl)-5-formamido-4-imidazolecarboxamide. IMP + H2O <=> 1-(5'-Phosphoribosyl)-5-formamido-4-imidazolecarboxamide (R01127, EC 3.5.4.10). Catalysed by phosphoribosylaminoimidazolecarboxamide formyltransferase / IMP cyclohydrolase: atic (102226050).
IMP <=> Xanthosine 5'-phosphate. IMP + NAD+ + H2O <=> Xanthosine 5'-phosphate + NADH + H+ (R01130, EC 1.1.1.205). Catalysed by IMP dehydrogenase: 102219770, impdh2 (102224409), impdh1a (102227261).
Xanthosine 5'-phosphate <=> Xanthine. Xanthosine 5'-phosphate + Diphosphate <=> Xanthine + 5-Phospho-alpha-D-ribose 1-diphosphate (R02142, EC 2.4.2.8). Catalysed by hypoxanthine phosphoribosyltransferase: hprt1 (102225914), hprt1l (102226172).
Xanthosine 5'-phosphate <=> Xanthosine. Xanthosine 5'-phosphate + H2O <=> Xanthosine + Orthophosphate (R02719, EC 3.1.3.5). Catalysed by 5'-nucleotidase: nt5c2b (102221418), 102222115, nt5c2l1 (102224615), 102226241, nt5c1aa (102229367), nt5m (102229384), nt5c2a (102232732), 111611994; 5'-nucleotidase: nt5e (102219240).
Xanthosine <=> Xanthine. Xanthosine + Orthophosphate <=> Xanthine + alpha-D-Ribose 1-phosphate (R02297, EC 2.4.2.1). Catalysed by purine-nucleoside phosphorylase: pnp5a (102219004), pnp4a (102231012), pnp5b (102232520), pnp6 (102235967), pnp4b (102237313).
AMP <=> ADP. Nucleoside triphosphate + AMP <=> NDP + ADP (R00333, EC 2.7.4.10). Catalysed by nucleoside-triphosphate--adenylate kinase: ak3 (102230187).
L-Asparagine <=> L-Aspartate. L-Asparagine + H2O <=> L-Aspartate + Ammonia (R00485, EC 3.5.1.1). Catalysed by L-asparaginase / beta-aspartyl-peptidase: si:dkey-103j14.5 (102225475), asrgl1 (102237752).
Sulfate <=> Adenylyl sulfate. ATP + Sulfate <=> Diphosphate + Adenylyl sulfate (R00529, EC 2.7.7.4). Catalysed by 3'-phosphoadenosine 5'-phosphosulfate synthase: 102232461, papss1 (102236981).
L-Asparagine <=> L-Aspartate. ATP + L-Aspartate + L-Glutamine + H2O <=> AMP + Diphosphate + L-Asparagine + L-Glutamate (R00578, EC 6.3.5.4). Catalysed by asparagine synthase (glutamine-hydrolysing): asns (102233597).
N-Acetylornithine <=> L-Ornithine. N-Acetylornithine + H2O <=> Acetate + L-Ornithine (R00669, EC 3.5.1.14). Catalysed by aminoacylase: acy1 (102227096).
(S)-Lactate <=> Pyruvate. (S)-Lactate + NAD+ <=> Pyruvate + NADH + H+ (R00703, EC 1.1.1.27). Catalysed by L-lactate dehydrogenase: 102217686, ldha (102217794), ldhb (102231484).
Ethanol <=> Acetaldehyde. Ethanol + NADP+ <=> Acetaldehyde + NADPH + H+ (R00746, EC 1.1.1.2). Catalysed by alcohol dehydrogenase (NADP+): akr1a1a (102234019), akr1a1b (102236025).
Ethanol <=> Acetaldehyde. Ethanol + NAD+ <=> Acetaldehyde + NADH + H+ (R00754, EC 1.1.1.1). Catalysed by S-(hydroxymethyl)glutathione dehydrogenase / alcohol dehydrogenase: 102231461, 102231723, 102231979, 102236323, 102236832.
5-Phosphoribosylamine <=> 5-Phospho-alpha-D-ribose 1-diphosphate. 5-Phosphoribosylamine + Diphosphate + L-Glutamate <=> L-Glutamine + 5-Phospho-alpha-D-ribose 1-diphosphate + H2O (R01072, EC 2.4.2.14). Catalysed by amidophosphoribosyltransferase: ppat (102234057).
L-Leucine <=> 4-Methyl-2-oxopentanoate. L-Leucine + 2-Oxoglutarate <=> 4-Methyl-2-oxopentanoate + L-Glutamate (R01090, EC 2.6.1.42). Catalysed by branched-chain amino acid aminotransferase: bcat1, bcat2.
Butanoyl-CoA <=> Crotonoyl-CoA. Butanoyl-CoA + FAD <=> FADH2 + Crotonoyl-CoA (R01175, EC 1.3.3.6, 1.3.8.1, 1.3.8.7). Catalysed by acyl-CoA oxidase: acox3, acox1; butyryl-CoA dehydrogenase: acads (102223580); acyl-CoA dehydrogenase: acadm (102232409); short-chain 2-methylacyl-CoA dehydrogenase: acadsb (102220838).
alpha-D-Glucose <=> beta-D-Glucose (R01602, EC 5.1.3.3). Catalysed by aldose 1-epimerase: galm (102228487).
beta-D-Glucose <=> beta-D-Glucose 6-phosphate. ATP + beta-D-Glucose <=> ADP + beta-D-Glucose 6-phosphate (R01600, EC 2.7.1.1, 2.7.1.2). Catalysed by hexokinase: 102222010, hk2, 102227832, 102228980, 102232392; glucokinase: gck.
beta-D-Glucose <=> beta-D-Glucose 6-phosphate. beta-D-Glucose + ADP <=> beta-D-Glucose 6-phosphate + AMP (R09086, EC 2.7.1.147). Catalysed by ADP-dependent glucokinase: adpgk (102225042), adpgk2 (102232621).
alpha-D-Glucose <=> alpha-D-Glucose 6-phosphate. ATP + alpha-D-Glucose <=> ADP + alpha-D-Glucose 6-phosphate (R01786, EC 2.7.1.1, 2.7.1.2). Catalysed by hexokinase: 102222010, hk2, 102227832, 102228980, 102232392; glucokinase: gck.
(S)-3-Hydroxybutanoyl-CoA <=> Acetoacetyl-CoA. (S)-3-Hydroxybutanoyl-CoA + NAD+ <=> Acetoacetyl-CoA + NADH + H+ (R01975, EC 1.1.1.35). Catalysed by 3-hydroxyacyl-CoA dehydrogenase: hadh (102226893); enoyl-CoA hydratase / 3-hydroxyacyl-CoA dehydrogenase / 3,2-trans-enoyl-CoA isomerase: ehhadh (102219640).
2-Hexaprenyl-3-methyl-5-hydroxy-6-methoxy-1,4-benzoquinone <=> Ubiquinone-6. 2-Hexaprenyl-3-methyl-5-hydroxy-6-methoxy-1,4-benzoquinone + S-Adenosyl-L-methionine <=> Ubiquinone-6 + S-Adenosyl-L-homocysteine (R02175, EC 2.1.1.64). Catalysed by polyprenyldihydroxybenzoate methyltransferase / 3-demethylubiquinol 3-O-methyltransferase: coq3.
Bilirubin <=> Bilirubin beta-diglucuronide. 2 UDP-glucuronate + Bilirubin <=> 2 UDP + Bilirubin beta-diglucuronide (R02389, EC 2.4.1.17). Catalysed by glucuronosyltransferase: 102217393, 102217646, ugt5g1 (102218139), 102219349, 102220859, 102221111, 102221376, 102223570, 102223826, 102224680, 102230510, 102232176, 102234833, 102235116, 106700291, 111610258.
Bilirubin beta-diglucuronide <=> D-Urobilinogen. Bilirubin beta-diglucuronide + 2 H2O + 3 Reduced acceptor <=> D-Urobilinogen + 2 D-Glucuronate + 3 Acceptor (R04979, EC 3.2.1.31). Catalysed by beta-glucuronidase: gusb (102236293).
Bilirubin <=> Biliverdin. Bilirubin + NAD+ <=> Biliverdin + NADH + H+ (R02391, EC 1.3.1.24). Catalysed by biliverdin reductase: blvra (102229366); biliverdin reductase / flavin reductase: blvrb (102228591).
Bilirubin <=> Biliverdin. Bilirubin + NADP+ <=> Biliverdin + NADPH + H+ (R02393, EC 1.3.1.24). Catalysed by biliverdin reductase: blvra; biliverdin reductase / flavin reductase: blvrb.
Prunasin <=> Mandelonitrile. Prunasin + H2O <=> Mandelonitrile + D-Glucose (R02558, EC 3.2.1.21). Catalysed by beta-glucosidase: gba3.
Long-chain acyl-CoA <=> Long-chain fatty acid. Long-chain acyl-CoA + H2O <=> Long-chain fatty acid + CoA (R09450, EC 3.1.2.2). Catalysed by acyl-coenzyme A thioesterase 1/2/4: 102217325, 102232569, 102233727, 102233983, 106700092, 111606273; acyl-coenzyme A thioesterase THEM4: them4 (102232383); acyl-coenzyme A thioesterase 7: acot7 (102237860).
Long-chain acyl-CoA <=> Long-chain alcohol. Long-chain acyl-CoA + 2 NADPH + 2 H+ <=> Long-chain alcohol + 2 NADP+ + CoA (R10104, EC 1.2.1.84). Catalysed by alcohol-forming fatty acyl-CoA reductase: far1 (102216473), si:dkey-97m3.1 (102229254).
Prunasin <=> Amygdalin. Prunasin + D-Glucose <=> Amygdalin + H2O (R02985, EC 3.2.1.21). Catalysed by beta-glucosidase: gba3.
(S)-3-Hydroxybutanoyl-CoA <=> Crotonoyl-CoA. (S)-3-Hydroxybutanoyl-CoA <=> Crotonoyl-CoA + H2O (R03026, EC 4.2.1.17). Catalysed by enoyl-CoA hydratase: echs1 (102230327); enoyl-CoA hydratase / 3-hydroxyacyl-CoA dehydrogenase / 3,2-trans-enoyl-CoA isomerase: ehhadh; enoyl-CoA hydratase / long-chain 3-hydroxyacyl-CoA dehydrogenase: hadhab (102229661).
(S)-2-Methylbutanoyl-CoA <=> 2-Methylbut-2-enoyl-CoA. (S)-2-Methylbutanoyl-CoA + Acceptor <=> 2-Methylbut-2-enoyl-CoA + Reduced acceptor (R03172, EC 1.3.8.1, 1.3.8.5, 1.3.8.7). Catalysed by butyryl-CoA dehydrogenase: acads; acyl-CoA dehydrogenase: acadm; short-chain 2-methylacyl-CoA dehydrogenase: acadsb.
Links (S)-2-Methylbutanoyl-CoA and CoA. (S)-2-Methylbutanoyl-CoA + Enzyme N6-(dihydrolipoyl)lysine <=> CoA + [Dihydrolipoyllysine-residue (2-methylpropanoyl)transferase] S-(2-methylbutanoyl)dihydrolipoyllysine (R03174, EC 2.3.1.168). Catalysed by 2-oxoisovalerate dehydrogenase E2 component (dihydrolipoyl transacylase): dbt (102231726).
Lathosterol <=> 5alpha-Cholest-8-en-3beta-ol (R03353, EC 5.3.3.5). Catalysed by cholestenol Delta-isomerase: ebp.
Calcidiol <=> Vitamin D3. Calcidiol + [Oxidized NADPH---hemoprotein reductase] + H2O <=> Vitamin D3 + [Reduced NADPH---hemoprotein reductase] + Oxygen (R03611, EC 1.14.14.24). Catalysed by vitamin D 25-hydroxylase: cyp2r1 (102237962).
5-Phosphoribosylamine <=> 5'-Phosphoribosylglycinamide. ATP + 5-Phosphoribosylamine + Glycine <=> ADP + Orthophosphate + 5'-Phosphoribosylglycinamide (R04144, EC 6.3.4.13). Catalysed by phosphoribosylamine--glycine ligase / phosphoribosylglycinamide formyltransferase / phosphoribosylformylglycinamidine cyclo-ligase: gart (102236613).
5'-Phosphoribosylglycinamide <=> 5'-Phosphoribosyl-N-formylglycinamide. 10-Formyltetrahydrofolate + 5'-Phosphoribosylglycinamide <=> Tetrahydrofolate + 5'-Phosphoribosyl-N-formylglycinamide (R04325, EC 2.1.2.2). Catalysed by phosphoribosylamine--glycine ligase / phosphoribosylglycinamide formyltransferase / phosphoribosylformylglycinamidine cyclo-ligase: gart.
5'-Phosphoribosyl-N-formylglycinamide <=> 2-(Formamido)-N1-(5'-phosphoribosyl)acetamidine. ATP + 5'-Phosphoribosyl-N-formylglycinamide + L-Glutamine + H2O <=> ADP + Orthophosphate + 2-(Formamido)-N1-(5'-phosphoribosyl)acetamidine + L-Glutamate (R04463, EC 6.3.5.3). Catalysed by phosphoribosylformylglycinamidine synthase: pfas (102223778).
2-(Formamido)-N1-(5'-phosphoribosyl)acetamidine <=> Aminoimidazole ribotide. ATP + 2-(Formamido)-N1-(5'-phosphoribosyl)acetamidine <=> ADP + Orthophosphate + Aminoimidazole ribotide (R04208, EC 6.3.3.1). Catalysed by phosphoribosylamine--glycine ligase / phosphoribosylglycinamide formyltransferase / phosphoribosylformylglycinamidine cyclo-ligase: gart.
1-(5-Phospho-D-ribosyl)-5-amino-4-imidazolecarboxylate <=> Aminoimidazole ribotide. 1-(5-Phospho-D-ribosyl)-5-amino-4-imidazolecarboxylate <=> Aminoimidazole ribotide + CO2 (R04209, EC 4.1.1.21). Catalysed by phosphoribosylaminoimidazole carboxylase / phosphoribosylaminoimidazole-succinocarboxamide synthase: paics (102236450).
1-(5-Phospho-D-ribosyl)-5-amino-4-imidazolecarboxylate <=> 1-(5'-Phosphoribosyl)-5-amino-4-(N-succinocarboxamide)-imidazole. ATP + 1-(5-Phospho-D-ribosyl)-5-amino-4-imidazolecarboxylate + L-Aspartate <=> ADP + Orthophosphate + 1-(5'-Phosphoribosyl)-5-amino-4-(N-succinocarboxamide)-imidazole (R04591, EC 6.3.2.6). Catalysed by phosphoribosylaminoimidazole carboxylase / phosphoribosylaminoimidazole-succinocarboxamide synthase: paics.
1-(5'-Phosphoribosyl)-5-amino-4-(N-succinocarboxamide)-imidazole <=> 1-(5'-Phosphoribosyl)-5-amino-4-imidazolecarboxamide. 1-(5'-Phosphoribosyl)-5-amino-4-(N-succinocarboxamide)-imidazole <=> Fumarate + 1-(5'-Phosphoribosyl)-5-amino-4-imidazolecarboxamide (R04559, EC 4.3.2.2). Catalysed by adenylosuccinate lyase: adsl (102224357).
1-(5'-Phosphoribosyl)-5-amino-4-imidazolecarboxamide <=> 1-(5'-Phosphoribosyl)-5-formamido-4-imidazolecarboxamide. 10-Formyltetrahydrofolate + 1-(5'-Phosphoribosyl)-5-amino-4-imidazolecarboxamide <=> Tetrahydrofolate + 1-(5'-Phosphoribosyl)-5-formamido-4-imidazolecarboxamide (R04560, EC 2.1.2.3). Catalysed by phosphoribosylaminoimidazolecarboxamide formyltransferase / IMP cyclohydrolase: atic.
(2S,3S)-3-Hydroxy-2-methylbutanoyl-CoA <=> 2-Methylacetoacetyl-CoA. (2S,3S)-3-Hydroxy-2-methylbutanoyl-CoA + NAD+ <=> 2-Methylacetoacetyl-CoA + NADH + H+ (R04203, EC 1.1.1.178, 1.1.1.35). Catalysed by 3-hydroxyacyl-CoA dehydrogenase: hadh; enoyl-CoA hydratase / 3-hydroxyacyl-CoA dehydrogenase / 3,2-trans-enoyl-CoA isomerase: ehhadh; 3-hydroxyacyl-CoA dehydrogenase / 3-hydroxy-2-methylbutyryl-CoA dehydrogenase: hsd17b10 (102219644), 111608152.
(2S,3S)-3-Hydroxy-2-methylbutanoyl-CoA <=> 2-Methylbut-2-enoyl-CoA. (2S,3S)-3-Hydroxy-2-methylbutanoyl-CoA <=> 2-Methylbut-2-enoyl-CoA + H2O (R04204, EC 4.2.1.17). Catalysed by enoyl-CoA hydratase: echs1; enoyl-CoA hydratase / 3-hydroxyacyl-CoA dehydrogenase / 3,2-trans-enoyl-CoA isomerase: ehhadh; enoyl-CoA hydratase / long-chain 3-hydroxyacyl-CoA dehydrogenase: hadhab.
Lathosterol <=> 7-Dehydrocholesterol. Lathosterol + 2 Ferrocytochrome b5 + Oxygen + 2 H+ <=> 7-Dehydrocholesterol + 2 Ferricytochrome b5 + 2 H2O (R07215, EC 1.14.19.20). Catalysed by Delta7-sterol 5-desaturase: sc5d.
1,7-Dimethylxanthine <=> 5-Acetylamino-6-formylamino-3-methyluracil (R07940, EC 2.3.1.5). Catalysed by arylamine N-acetyltransferase: nat1 (102230777).
1,7-Dimethylxanthine <=> 1,7-Dimethyluric acid. 1,7-Dimethylxanthine + Oxygen + H2O <=> 1,7-Dimethyluric acid + Hydrogen peroxide (R07977, EC 1.17.3.2). Catalysed by xanthine dehydrogenase/oxidase: xdh (102231285).
alpha-D-Glucose <=> alpha-D-Glucose 6-phosphate. alpha-D-Glucose + ADP <=> alpha-D-Glucose 6-phosphate + AMP (R09085, EC 2.7.1.147). Catalysed by ADP-dependent glucokinase: adpgk, adpgk2.
Very-long-chain (3R)-3-hydroxyacyl-CoA <=> Very-long-chain 3-oxoacyl-CoA. Very-long-chain (3R)-3-hydroxyacyl-CoA + NADP+ <=> Very-long-chain 3-oxoacyl-CoA + NADPH + H+ (R10826, EC 1.1.1.330). Catalysed by 17beta-estradiol 17-dehydrogenase / very-long-chain 3-oxoacyl-CoA reductase: hsd17b12b (102221080), 102222061, hsd17b12a (102227570), 102236840.
Very-long-chain (3R)-3-hydroxyacyl-CoA <=> Very-long-chain trans-2,3-dehydroacyl-CoA. Very-long-chain (3R)-3-hydroxyacyl-CoA <=> Very-long-chain trans-2,3-dehydroacyl-CoA + H2O (R10827, EC 4.2.1.134). Catalysed by very-long-chain (3R)-3-hydroxyacyl-CoA dehydratase: 102221140, hacd4 (102222666), hacd2 (102227054), hacd1 (102229999), hacd3 (102234597).
Very-long-chain trans-2,3-dehydroacyl-CoA <=> Very-long-chain acyl-CoA. Very-long-chain acyl-CoA + NADP+ <=> Very-long-chain trans-2,3-dehydroacyl-CoA + NADPH + H+ (R10828, EC 1.3.1.93). Catalysed by very-long-chain enoyl-CoA reductase: 102220976, tecra (102224233), tecrb (102224945).
UDP-glucose <=> D-Glucose 1-phosphate. UDP-glucose + H2O <=> UMP + D-Glucose 1-phosphate (R00287, EC 3.6.1.9). Catalysed by ectonucleotide pyrophosphatase/phosphodiesterase family member 1/3: enpp1 (102229080), 102231330.
UDP-glucose <=> D-Glucose 1-phosphate. UTP + D-Glucose 1-phosphate <=> Diphosphate + UDP-glucose (R00289, EC 2.7.7.9). Catalysed by UTP--glucose-1-phosphate uridylyltransferase: ugp2b (102229508), 102234677.
UDP-glucose <=> Amylose. UDP-glucose + Amylose <=> UDP + Amylose (R00292, EC 2.4.1.11). Catalysed by glycogen synthase: 102217274, gys1 (102233516); glycogenin: gyg1a (102221864), gyg1b (102232525), gyg2 (106699962).
D-Fructose <=> D-Fructose 6-phosphate. ATP + D-Fructose <=> ADP + D-Fructose 6-phosphate (R00760, EC 2.7.1.1). Catalysed by hexokinase: 102222010, hk2, 102227832, 102228980, 102232392.
Sucrose <=> D-Fructose. Sucrose + H2O <=> D-Fructose + D-Glucose (R00801, EC 3.2.1.20). Catalysed by maltase-glucoamylase: si (102216935); lysosomal alpha-glucosidase: gaa2 (102223585), gaa (102231710); neutral alpha-glucosidase C: ganc (102225304).
(S)-3-Methyl-2-oxopentanoic acid + Enzyme N6-(lipoyl)lysine <=> [Dihydrolipoyllysine-residue (2-methylpropanoyl)transferase] S-(2-methylbutanoyl)dihydrolipoyllysine + CO2 (R04225, EC 1.2.4.4). Catalysed by 2-oxoisovalerate dehydrogenase E1 component subunit alpha: bckdha (102219548); 2-oxoisovalerate dehydrogenase E1 component subunit beta: bckdhb (102217625).
Episterol + 2 Ferrocytochrome b5 + Oxygen + 2 H+ <=> 5,7,24(28)-Ergostatrienol + 2 Ferricytochrome b5 + 2 H2O (R07505). Catalysed by Delta7-sterol 5-desaturase: sc5d.
Enzyme N6-(dihydrolipoyl)lysine + NAD+ <=> Enzyme N6-(lipoyl)lysine + NADH + H+ (R07618, EC 1.8.1.4). Catalysed by dihydrolipoyl dehydrogenase: dldh.

## Other genes on the map
pdhx (102217095): dihydrolipoamide dehydrogenase-binding protein of pyruvate dehydrogenase complex [K13997]
bpnt2 (102233478): inositol monophosphatase 3 [K15759; EC 3.1.3.7]

Name of this pathway: Biosynthesis of secondary metabolites - Xiphophorus maculatus (southern platyfish)
KEGG pathway xma01110

## Modules complete in this genome
C10-C20 isoprenoid biosynthesis, non-plant eukaryotes (M00367)
C5 isoprenoid biosynthesis, mevalonate pathway (M00095)
Heme biosynthesis, animals and fungi, glycine => heme (M00868)
